Pathway: Carbon metabolism - Streptococcus sobrinus
KEGG pathway ssob01200
Organism: Streptococcus sobrinus (Prokaryotes > Bacteria > Bacilli > Streptococcus)
The steps and any description are KEGG's general ones. This genome's genes are matched to them by orthology.
Class: Pathway map

Carbon metabolism is the most basic aspect of life. This map presents an overall view of central carbon metabolism, where the number of carbons is shown for each compound denoted by a circle, excluding a cofactor (CoA, CoM, THF, or THMPT) that is replaced by an asterisk. The map contains carbon utilization pathways of glycolysis (map00010), pentose phosphate pathway (map00030), and citrate cycle (map00020), and six known carbon fixation pathways (map00710 and map00720) as well as some pathways of methane metabolism (map00680). The six carbon fixation pathways are: (1) reductive pentose phosphate cycle (Calvin cycle) in plants and cyanobacteria that perform oxygenic photosynthesis, (2) reductive citrate cycle in photosynthetic green sulfur bacteria and some chemolithoautotrophs, (3) 3-hydroxypropionate bi-cycle in photosynthetic green nonsulfur bacteria, two variants of 4-hydroxybutyrate pathways in Crenarchaeota called (4) hydroxypropionate-hydroxybutyrate cycle and (5) dicarboxylate-hydroxybutyrate cycle, and (6) reductive acetyl-CoA pathway in methanogenic bacteria.

## Glycolysis (Embden-Meyerhof pathway), glucose => pyruvate (module M00001, complete in this genome)
1) alpha-D-Glucose => alpha-D-Glucose 6-phosphate. ATP + alpha-D-Glucose <=> ADP + alpha-D-Glucose 6-phosphate (R01786, EC 2.7.1.2). Catalysed by glucokinase: DK181_08020.
2) alpha-D-Glucose 6-phosphate <=> D-Fructose 6-phosphate (R13199, EC 5.3.1.9). Catalysed by glucose-6-phosphate isomerase: DK181_09755.
3) D-Fructose 6-phosphate => D-Fructose 1,6-bisphosphate. ATP + D-Fructose 6-phosphate <=> ADP + D-Fructose 1,6-bisphosphate (R00756, EC 2.7.1.11). Catalysed by 6-phosphofructokinase 1: pfkA (DK181_04075).
4) D-Fructose 1,6-bisphosphate <=> Glycerone phosphate + D-Glyceraldehyde 3-phosphate (R01068, EC 4.1.2.13). Catalysed by fructose-bisphosphate aldolase, class II: fba (DK181_01055), DK181_09700.
5) Glycerone phosphate <=> D-Glyceraldehyde 3-phosphate. D-Glyceraldehyde 3-phosphate <=> Glycerone phosphate (R01015, EC 5.3.1.1). Catalysed by triosephosphate isomerase (TIM): DK181_03410.
6) D-Glyceraldehyde 3-phosphate <=> 3-Phospho-D-glyceroyl phosphate. D-Glyceraldehyde 3-phosphate + Orthophosphate + NAD+ <=> 3-Phospho-D-glyceroyl phosphate + NADH + H+ (R01061, EC 1.2.1.12). Catalysed by glyceraldehyde 3-phosphate dehydrogenase (phosphorylating): gap (DK181_01540).
7) 3-Phospho-D-glyceroyl phosphate <=> 3-Phospho-D-glycerate. ATP + 3-Phospho-D-glycerate <=> ADP + 3-Phospho-D-glyceroyl phosphate (R01512, EC 2.7.2.3). Catalysed by phosphoglycerate kinase: pgk (DK181_01550).
8) 3-Phospho-D-glycerate <=> 2-Phospho-D-glycerate. 2-Phospho-D-glycerate <=> 3-Phospho-D-glycerate (R01518, EC 5.4.2.11). Catalysed by 2,3-bisphosphoglycerate-dependent phosphoglycerate mutase: DK181_07275.
9) 2-Phospho-D-glycerate <=> Phosphoenolpyruvate. 2-Phospho-D-glycerate <=> Phosphoenolpyruvate + H2O (R00658, EC 4.2.1.11). Catalysed by enolase 1/2/3: DK181_06525.
10) Phosphoenolpyruvate => Pyruvate. ATP + Pyruvate <=> ADP + Phosphoenolpyruvate (R00200, EC 2.7.1.40). Catalysed by pyruvate kinase: pyk (DK181_04080).

## Serine biosynthesis, glycerate-3P => serine (module M00020, complete in this genome)
1) 3-Phospho-D-glycerate => 3-Phosphonooxypyruvate. 3-Phospho-D-glycerate + NAD+ <=> 3-Phosphonooxypyruvate + NADH + H+ (R01513, EC 1.1.1.95). Catalysed by D-3-phosphoglycerate dehydrogenase / 2-oxoglutarate reductase: DK181_02545.
2) 3-Phosphonooxypyruvate => O-Phospho-L-serine. O-Phospho-L-serine + 2-Oxoglutarate <=> 3-Phosphonooxypyruvate + L-Glutamate (R04173, EC 2.6.1.52). Catalysed by phosphoserine aminotransferase: DK181_02535.
3) O-Phospho-L-serine => L-Serine. O-Phospho-L-serine + H2O <=> L-Serine + Orthophosphate (R00582, EC 3.1.3.3). Catalysed by phosphoserine phosphatase: serB (DK181_04445).

## Citrate cycle, first carbon oxidation, oxaloacetate => 2-oxoglutarate (module M00010, complete in this genome)
1) Oxaloacetate + Acetyl-CoA <=> Citrate. Citrate + CoA <=> Acetyl-CoA + H2O + Oxaloacetate (R00351, EC 2.3.3.5). Catalysed by 2-methylcitrate synthase: DK181_02525.
2) Citrate => Isocitrate. Citrate <=> cis-Aconitate + H2O (R01325, EC 4.2.1.3). Catalysed by aconitate hydratase A / 2-methylisocitrate dehydratase: acnA (DK181_02520). Then: Isocitrate <=> cis-Aconitate + H2O (R01900, EC 4.2.1.3). Catalysed by aconitate hydratase A / 2-methylisocitrate dehydratase: acnA. Alternatively: Citrate <=> Isocitrate (R01324, EC 4.2.1.3). Catalysed by aconitate hydratase A / 2-methylisocitrate dehydratase: acnA.
3) Isocitrate => 2-Oxoglutarate. Isocitrate + NADP+ <=> Oxalosuccinate + NADPH + H+ (R01899, EC 1.1.1.42). Catalysed by isocitrate dehydrogenase: DK181_02530. Then: Oxalosuccinate <=> 2-Oxoglutarate + CO2 (R00268, EC 1.1.1.42). Catalysed by isocitrate dehydrogenase: DK181_02530. Alternatively: Isocitrate + NADP+ <=> 2-Oxoglutarate + CO2 + NADPH + H+ (R00267, EC 1.1.1.42). Catalysed by isocitrate dehydrogenase: DK181_02530.

## Cysteine biosynthesis, serine => cysteine (module M00021, complete in this genome)
1) L-Serine => O-Acetyl-L-serine. L-Serine + Acetyl-CoA <=> O-Acetyl-L-serine + CoA (R00586, EC 2.3.1.30). Catalysed by serine O-acetyltransferase: cysE (DK181_09365).
2) O-Acetyl-L-serine + Hydrogen sulfide => L-Cysteine. O-Acetyl-L-serine + Hydrogen sulfide <=> L-Cysteine + Acetate (R00897, EC 2.5.1.47). Catalysed by cysteine synthase: cysK (DK181_08865).

## Phosphate acetyltransferase-acetate kinase pathway, acetyl-CoA => acetate (module M00579, complete in this genome)
1) Acetyl-CoA <=> Acetyl phosphate. Acetyl-CoA + Orthophosphate <=> CoA + Acetyl phosphate (R00230, EC 2.3.1.8). Catalysed by phosphate acetyltransferase: pta (DK181_05785).
2) Acetyl phosphate <=> Acetate. ATP + Acetate <=> ADP + Acetyl phosphate (R00315, EC 2.7.2.1). Catalysed by acetate kinase: DK181_00940.

## Reductive pentose phosphate cycle (Calvin cycle) (module M00165, partly present)
1) CO2 + D-Ribulose 1,5-bisphosphate => 3-Phospho-D-glycerate. Reaction R00024. No gene is listed for this step.
2) 3-Phospho-D-glycerate <=> 3-Phospho-D-glyceroyl phosphate. Reaction R01512 (pgk), as in step 7 of module M00001.
3) 3-Phospho-D-glyceroyl phosphate <=> D-Glyceraldehyde 3-phosphate. Reaction R01061 (gap), as in step 6 of module M00001.
4) D-Glyceraldehyde 3-phosphate <=> Glycerone phosphate. Reaction R01015 (DK181_03410), as in step 5 of module M00001.
5) D-Glyceraldehyde 3-phosphate + Glycerone phosphate <=> D-Fructose 1,6-bisphosphate. Reaction R01068 (fba, DK181_09700), as in step 4 of module M00001.
6) D-Fructose 1,6-bisphosphate => D-Fructose 6-phosphate. Reaction R00762. No gene is listed for this step.
7) D-Fructose 6-phosphate + D-Glyceraldehyde 3-phosphate <=> D-Erythrose 4-phosphate + D-Xylulose 5-phosphate (R01067, EC 2.2.1.1). Catalysed by transketolase: tkt (DK181_01750).
8) D-Erythrose 4-phosphate + Glycerone phosphate => Sedoheptulose 1,7-bisphosphate. Sedoheptulose 1,7-bisphosphate <=> Glycerone phosphate + D-Erythrose 4-phosphate (R01829, EC 4.1.2.13). Catalysed by fructose-bisphosphate aldolase, class II: fba, DK181_09700.
9) From the product of step 7: D-Erythrose 4-phosphate + D-Fructose 6-phosphate <=> Sedoheptulose 7-phosphate + D-Glyceraldehyde 3-phosphate. Reaction R08575. No gene is listed for this step.
10) From the product of step 8: Sedoheptulose 1,7-bisphosphate => Sedoheptulose 7-phosphate. Reaction R01845. No gene is listed for this step.
11) Sedoheptulose 7-phosphate + D-Glyceraldehyde 3-phosphate <=> D-Ribose 5-phosphate + D-Xylulose 5-phosphate (R01641, EC 2.2.1.1). Catalysed by transketolase: tkt.
12) D-Ribose 5-phosphate <=> D-Ribulose 5-phosphate (R01056, EC 5.3.1.6). Catalysed by ribose 5-phosphate isomerase A: DK181_03830.
13) From the product of step 11: D-Xylulose 5-phosphate <=> D-Ribulose 5-phosphate. D-Ribulose 5-phosphate <=> D-Xylulose 5-phosphate (R01529, EC 5.1.3.1). Catalysed by ribulose-phosphate 3-epimerase: DK181_01495.
14) D-Ribulose 5-phosphate => D-Ribulose 1,5-bisphosphate. Reaction R01523. No gene is listed for this step.

## C4-dicarboxylic acid cycle, phosphoenolpyruvate carboxykinase type (module M00170, partly present)
1) Phosphoenolpyruvate => Oxaloacetate. Orthophosphate + Oxaloacetate <=> H2O + Phosphoenolpyruvate + CO2 (R00345, EC 4.1.1.31). Catalysed by phosphoenolpyruvate carboxylase: DK181_02915.
2) Oxaloacetate <=> L-Aspartate. Reaction R00355. No gene is listed for this step.
3) L-Aspartate <=> Oxaloacetate. Reaction R00355. No gene is listed for this step.
4) Oxaloacetate => Phosphoenolpyruvate. ATP + Oxaloacetate <=> ADP + Phosphoenolpyruvate + CO2 (R00341, EC 4.1.1.49). Catalysed by phosphoenolpyruvate carboxykinase (ATP): DK181_08405.

## Further reactions
Acetyl-CoA => Malonyl-CoA. ATP + Acetyl-CoA + HCO3- <=> ADP + Orthophosphate + Malonyl-CoA (R00742, EC 6.4.1.2). Catalysed by acetyl-CoA carboxylase, biotin carboxylase subunit: DK181_09280; acetyl-CoA carboxylase carboxyl transferase subunit alpha: DK181_09270; acetyl-CoA carboxylase carboxyl transferase subunit beta: DK181_09275; acetyl-CoA carboxylase biotin carboxyl carrier protein: DK181_09290.
Glycine => L-Serine. 5,10-Methylenetetrahydrofolate + Glycine + H2O <=> Tetrahydrofolate + L-Serine (R00945, EC 2.1.2.1). Catalysed by glycine hydroxymethyltransferase: glyA (DK181_05235).
Glycine => Ammonia. Glycine + Tetrahydrofolate + NAD+ <=> 5,10-Methylenetetrahydrofolate + Ammonia + CO2 + NADH + H+ (R01221, EC 1.4.1.27). Catalysed by dihydrolipoyl dehydrogenase: lpdA (DK181_07155).
D-Glucono-1,5-lactone 6-phosphate => 6-Phospho-D-gluconate. D-Glucono-1,5-lactone 6-phosphate + H2O <=> 6-Phospho-D-gluconate (R02035, EC 3.1.1.31). Catalysed by 6-phosphogluconolactonase: DK181_04270.
Formate + Tetrahydrofolate => 10-Formyltetrahydrofolate. Tetrahydrofolate + Formate + ATP <=> ADP + Orthophosphate + 10-Formyltetrahydrofolate (R00943, EC 6.3.4.3). Catalysed by formate--tetrahydrofolate ligase: DK181_06190.
10-Formyltetrahydrofolate => 5,10-Methenyltetrahydrofolate. 5,10-Methenyltetrahydrofolate + H2O <=> 10-Formyltetrahydrofolate + H+ (R01655, EC 3.5.4.9). Catalysed by methylenetetrahydrofolate dehydrogenase (NADP+) / methenyltetrahydrofolate cyclohydrolase: DK181_08045.
5,10-Methenyltetrahydrofolate => 5,10-Methylenetetrahydrofolate. 5,10-Methylenetetrahydrofolate + NADP+ <=> 5,10-Methenyltetrahydrofolate + NADPH (R01220, EC 1.5.1.5). Catalysed by methylenetetrahydrofolate dehydrogenase (NADP+) / methenyltetrahydrofolate cyclohydrolase: DK181_08045.
Dihydrolipoylprotein => Lipoylprotein. Dihydrolipoylprotein + NAD+ <=> Lipoylprotein + NADH + H+ (R03815, EC 1.8.1.4). Catalysed by dihydrolipoyl dehydrogenase: lpdA.
D-Ribose 5-phosphate <=> 5-Phospho-alpha-D-ribose 1-diphosphate. ATP + D-Ribose 5-phosphate <=> AMP + 5-Phospho-alpha-D-ribose 1-diphosphate (R01049, EC 2.7.6.1). Catalysed by ribose-phosphate pyrophosphokinase: DK181_00210, DK181_05810.
(Z)-But-2-ene-1,2,3-tricarboxylate <=> (2S,3R)-3-Hydroxybutane-1,2,3-tricarboxylate. (2S,3R)-3-Hydroxybutane-1,2,3-tricarboxylate <=> (Z)-But-2-ene-1,2,3-tricarboxylate + H2O (R04425, EC 4.2.1.99). Catalysed by aconitate hydratase A / 2-methylisocitrate dehydratase: acnA.
Pyruvate => Acetyl-CoA. Pyruvate + CoA + NAD+ <=> Acetyl-CoA + CO2 + NADH + H+ (R00209, EC 1.2.1.104). Catalysed by pyruvate dehydrogenase E1 component subunit alpha: DK181_07170; pyruvate dehydrogenase E1 component subunit beta: DK181_07165; dihydrolipoyl dehydrogenase: lpdA; pyruvate dehydrogenase E2 component (dihydrolipoyllysine-residue acetyltransferase): DK181_07160.
D-Glyceraldehyde 3-phosphate => 3-Phospho-D-glycerate. D-Glyceraldehyde 3-phosphate + NADP+ + H2O <=> 3-Phospho-D-glycerate + NADPH + H+ (R01058, EC 1.2.1.9). Catalysed by glyceraldehyde-3-phosphate dehydrogenase (NADP+): DK181_03395.
2-Oxoglutarate => Succinyl-CoA. 2-Oxoglutarate + CoA + NAD+ <=> Succinyl-CoA + CO2 + NADH + H+ (R08549, EC 1.2.1.105). Catalysed by dihydrolipoyl dehydrogenase: lpdA.
alpha-D-Glucose 6-phosphate <=> beta-D-Fructose 6-phosphate (R02740, EC 5.3.1.9). Catalysed by glucose-6-phosphate isomerase: DK181_09755.
L-Serine => Ammonia + Pyruvate. L-Serine <=> Pyruvate + Ammonia (R00220, EC 4.3.1.19). Catalysed by threonine dehydratase: DK181_01155.
Ammonia => Carbamoyl phosphate. ATP + Ammonia + HCO3- <=> ADP + Carbamoyl phosphate + H2O (R00150, EC 2.7.2.2). Catalysed by carbamate kinase: arcC (DK181_09915).

## Modules complete in this genome
Serine biosynthesis, glycerate-3P => serine (M00020)
Cysteine biosynthesis, serine => cysteine (M00021)
Citrate cycle, first carbon oxidation, oxaloacetate => 2-oxoglutarate (M00010)
Glycolysis, core module involving three-carbon compounds (M00002)
PRPP biosynthesis, ribose-5P => PRPP (M00005)
Glycolysis (Embden-Meyerhof pathway), glucose => pyruvate (M00001)
Phosphate acetyltransferase-acetate kinase pathway, acetyl-CoA => acetate (M00579)
Pyruvate oxidation, pyruvate => acetyl-CoA (M00307)
